Vitamin B6 metabolism in Acidaminococcus massiliensis (metagenomic species pangenome msp_0488)
Subsystem of Gut microbiome atlas model msp_0488, a genome-scale metabolic model of Acidaminococcus massiliensis (metagenomic species pangenome msp_0488). It holds 7 reactions.
The model file names no subsystems; reactions are grouped by the subsystem or pathway that their identifiers have in BiGG, VMH, KEGG or MetaCyc, so a group may be only a fragment of its pathway.

1. ATP:pyridoxal 5'-phosphotransferase (rxn00124), EC 2.7.1.35
   ATP + Pyridoxal → ADP + Pyridoxal phosphate  (cytosol)

2. ATP:pyridoxal 5'-phosphotransferase (rxn01396), EC 2.7.1.35
   ATP + Pyridoxol → ADP + Pyridoxine phosphate  (cytosol)

3. ATP:pyridoxal 5'-phosphotransferase (rxn01807), EC 2.7.1.35
   ATP + PM → ADP + Pyridoxamine phosphate  (cytosol)

4. O-Phospho-4-hydroxy-L-threonine:2-oxoglutarate aminotransferase (rxn03445), EC 2.6.1.52
   2-Oxoglutarate + 4-(Phosphonooxy)-threonine ⇌ L-Glutamate + 2-Oxo-3-hydroxy-4-phosphobutanoate  (cytosol)

5. O-Phospho-4-hydroxy-L-threonine phospho-lyase (adding water) (rxn03446), EC 4.2.3.1
   H2O + 4-(Phosphonooxy)-threonine → Phosphate + H+ + 4-Hydroxy-L-threonine  (cytosol)

6. NAD-dependent threonine 4-phosphate dehydrogenase (rxn03951), EC 1.1.1.262
   NAD + 4-(Phosphonooxy)-threonine ⇌ NADH + H+ + 2-Amino-3-oxo-4-phosphonooxybutyrate  (cytosol)

7. rxn05116
   H+ + 2-Amino-3-oxo-4-phosphonooxybutyrate → CO2 + 3-Amino-2-oxopropyl phosphate  (cytosol)